One subsystem of blankName (kaist-sbml/BtaSBML2964), a genome-scale metabolic model of Homo sapiens: 22 reactions and 22 genes.

1. MAR04657, EC 2.3.1.37
   2-amino-3-oxoadipate + H+ → 5-aminolevulinate + CO2  (mitochondria)
   Genes: ALAS1 or ALAS2 or CPNE7
   Evidence: PMID 7592562

2. 5-aminolevulinate hydro-lyase (adding 5-aminolevulinate and cyclizing, EC 4.2.1.24
   2 5-aminolevulinate → H+ + 2 H2O + porphobilinogen  (cytosol)
   Genes: ALAD
   Evidence: PMID 15144063, 2394940

3. porphobilinogen:(4-[2-carboxyethyl]-3-[carboxymethyl]pyrrol-2-yl)methyltransferase (hydrolysing), EC 2.5.1.61
   H2O + 4 porphobilinogen → 4 H+ + hydroxymethylbilane + 4 NH3  (cytosol)
   Genes: HMBS
   Evidence: PMID 1418238

4. Hydroxymethylbilane hydro-lyase(cyclizing), EC 4.2.1.75
   hydroxymethylbilane → H2O + uroporphyrinogen III  (cytosol)
   Genes: UROS
   Evidence: PMID 3138984, 6466301, 7092213

5. Uroporphyrinogen-III carboxy-lyase, EC 4.1.1.37
   4 H+ + uroporphyrinogen III → 4 CO2 + coproporphyrinogen III  (cytosol)
   Genes: UROD

6. Coproporphyrinogen:oxygen oxidoreductase(decarboxylating), EC 1.3.3.3
   coproporphyrinogen III + 2 H+ + O2 → 2 CO2 + 2 H2O + protoporphyrinogen IX  (cytosol)
   Genes: CPOX
   Evidence: PMID 11248690, 16176984, 16239244

7. protoporphyrinogen-IX:oxygen oxidoreductase, EC 1.3.3.4
   3 O2 + protoporphyrinogen IX → 3 H2O2 + protoporphyrin  (cytosol)
   Genes: PPOX

8. MAR04770
   coproporphyrin III + 6 H+ ⇌ coproporphyrinogen III  (cytosol)
   Evidence: PMID 11281297

9. MAR04768
   6 H+ + uroporphyrin III ⇌ uroporphyrinogen III  (cytosol)
   Evidence: PMID 11281297

10. MAR04769
   6 H+ + uroporphyrin I ⇌ uroporphyrinogen III  (cytosol)
   Evidence: PMID 11281297

11. MAR04771
   H2O + uroporphyrinogen I ⇌ hydroxymethylbilane  (cytosol)

12. protoporphyrinogen-IX:oxygen oxidoreductase, EC 1.3.3.4
   3 O2 + protoporphyrinogen IX → 3 H2O2 + protoporphyrin  (mitochondria)
   Genes: PPOX
   Evidence: PMID 14535846, 16621625, 9578577

13. Ferrochelatase, Mitochondrial, EC 4.99.1.1
   Fe2+ + protoporphyrin → 2 H+ + heme  (mitochondria)
   Genes: FECH
   Evidence: PMID 7983009, 11175906, 11215517, 11853551, 11947230, 1624416, 182145, 2310748, 3196293, 3702737, 406931, 6425295, 7309736, 8818224, 9712849, 9808757

14. Cytochrome c apocytochrome-c-lyase, EC 4.4.1.17
   apocytochrome-C + heme → cytochrome-C  (mitochondria)
   Genes: HCCS

15. Uroporphyrinogen I carboxy-lyase, EC 4.1.1.37
   4 H+ + uroporphyrinogen I → 4 CO2 + coproporphyrinogen I  (cytosol)
   Genes: UROD
   Evidence: PMID 17360334

16. MAR04773
   coproporphyrin I + 6 H+ ⇌ coproporphyrinogen I  (cytosol)
   Evidence: PMID 11281297

17. Fe(II):oxygen oxidoreductase, EC 1.16.3.1
   4 Fe2+ + 4 H+ + O2 → 4 Fe3+ + 2 H2O  (extracellular)
   Genes: CP or HPS3 or FXN or FTH1 or FTMT or HEPHL1
   Evidence: PMID 16405854, 2154449, 9162052, 9722559

18. MAR06395, EC 1.-.-.-
   ascorbate + 2 Fe3+ → dehydroascorbic acid + 2 Fe2+ + 2 H+  (extracellular)
   Genes: CYBRD1

19. MAR04763, EC 1.14.99.3
   3 FADH2 + 2 H+ + hemoglobin + 3 O2 → biliverdin + CO + 3 FAD + Fe3+ + globin + 3 H2O  (cytosol)
   Genes: HMOX1 or HMOX2

20. Bilirubin:NAD+ oxidoreductase, EC 1.3.1.24
   biliverdin + H+ + NADH → bilirubin + NAD+  (cytosol)
   Genes: BLVRB or BLVRA

21. Bilirubin:NADP+ oxidoreductase, EC 1.5.1.30, 1.3.1.24
   biliverdin + H+ + NADPH → bilirubin + NADP+  (cytosol)
   Genes: BLVRB or BLVRA

22. MAR09717
   globin + heme → hemoglobin  (cytosol)

Genes: CP, HPS3, FXN, FTH1, FTMT, HEPHL1, ALAS1, ALAS2, CPNE7, ALAD, HMBS, UROS, UROD, CPOX, PPOX, HCCS, HMOX1, HMOX2, BLVRB, BLVRA, CYBRD1, FECH

Subsystem: Porphyrin metabolism